Steroid Metabolism in an organism or community that the file does not name
Subsystem of universal_model_io (krotlkpt/D_glgC_FBA), a genome-scale metabolic model of an organism or community that the file does not name. It holds 98 reactions.
The model file names no subsystems; reactions are grouped by the subsystem or pathway that their identifiers have in BiGG, VMH, KEGG or MetaCyc, so a group may be only a fragment of its pathway.

1. 5alpha-Dihydrotestosterone sulfotransferase (5ADTSTSTERONESULT)
   5alpha-Dihydrotestosterone + 3'-Phosphoadenylyl sulfate => 5alpha-Dihydrotestosterone sulfate + H+ + Adenosine 3',5'-bisphosphate  (cytosol)

2. 11-beta-hydroxysteroid dehydrogenase type 2 (HSD11B2r), EC 1.1.1.146
   Cortsn r + H+ + NADH => Crtsl c + NAD+  (endoplasmic reticulum)

3. RE2768 (RE2768R)
   Crtsl c + H+ + NADPH => 11beta-Hydroxyandrost-4-ene-3,17-dione + Acetaldehyde + H2O + NADP+  (endoplasmic reticulum)

4. Cytochrome P450 11A1, mitochondrial [Precursor] (P45011A1m)
   Chsterol c + H+ + NADPH + 2 O2 => 4-Methylpentanal + 2 H2O + NADP+ + Prgnlone c  (mitochondrion)

5. Steroid 11-beta-hydroxylase (P45011B11m)
   11-Deoxycorticosterone + H+ + NADPH + O2 => Corticosterone + H2O + NADP+  (mitochondrion)

6. Corticosterone 18-Monooxygenase (HMR_2010)
   Corticosterone + H+ + NADPH + O2 => 18-Hydroxycorticosterone + H2O + NADP+  (mitochondrion)

7. Corticosterone 18-Monooxygenase (HMR_2011)
   18-Hydroxycorticosterone + H+ + NADPH + O2 => Aldstrn c + 2 H2O + NADP+  (mitochondrion)

8. Steroid 11-beta-hydroxylase (P45011B12m), EC 1.14.15.4
   11docrtsl c + H+ + NADPH + O2 => Crtsl c + H2O + NADP+  (mitochondrion)

9. RE2768 (RE2768M)
   Crtsl c + H+ + 2 NADPH + O2 => 11beta-Hydroxyandrost-4-ene-3,17-dione + Acetate + 2 H2O + 2 NADP+  (mitochondrion)

10. Steroid 11-beta-hydroxylase (P45011B21m)
   11-Deoxycorticosterone + H+ + NADPH + 2 O2 => Aldstrn c + 2 H2O + NADP+  (mitochondrion)

11. Testosterone sulfotransferase (TSTSTERONESULT)
   3'-Phosphoadenylyl sulfate + Tststerone c => H+ + Adenosine 3',5'-bisphosphate + Tststerones c  (cytosol)

12. Steryl-sulfatase (STS2r), EC 3.1.6.2
   Estrone 3-sulfate + H2O => Estrone cytosol + H+ + Sulfate  (endoplasmic reticulum)

13. Testicular 17-beta-hydroxysteroid dehydrogenase (HSD17B7r), EC 1.1.1.51, 1.1.1.62
   Estrone cytosol + H+ + NADPH => Estradiol c + NADP+  (endoplasmic reticulum)

14. ESTRr
   Estradiol c + H+ + NADPH + O2 => Estriol c + H2O + NADP+  (endoplasmic reticulum)

15. UDP-glucuronosyltransferase 1-10 precursor, microsomal (UGT1A8r), EC 2.4.1.17
   Estriol c + UDP-D-glucuronate => 16-Glucuronide-estriol + UDP C9H11N2O12P2  (endoplasmic reticulum)

16. Cytochrome P450 1B1 (P4501B1r)
   Estradiol c + H+ + NADPH + O2 => H2O + 4,17 dihydroxy estradiol + NADP+  (endoplasmic reticulum)

17. UDP-glucuronosyltransferase 1-10 precursor, microsomal (UGT1A6r), EC 2.4.1.17
   Estradiol c + UDP-D-glucuronate => 17beta-estradiol 3-glucosiduronic acid + UDP C9H11N2O12P2  (endoplasmic reticulum)

18. 17-beta-hydroxysteroid dehydrogenase (HSD17B8r), EC 1.1.1.51, 1.1.1.62
   Estrone cytosol + H+ + NADH => Estradiol c + NAD+  (endoplasmic reticulum)

19. UDP-glucuronosyltransferase 1-10 precursor, microsomal (UGT1A1r), EC 2.4.1.17
   Estrone cytosol + UDP-D-glucuronate => Estrone 3-glucosiduronic acid + UDP C9H11N2O12P2  (endoplasmic reticulum)

20. 17Beta-Estradiol 17-Dehydrogenase (HMR_2041)
   Estrone cytosol [endoplasmic reticulum] + H+ [cytosol] + NADPH [endoplasmic reticulum] => Estradiol c [endoplasmic reticulum] + NADP+ [endoplasmic reticulum]

21. UDP-glucuronosyltransferase 1-10 precursor, microsomal (UGT1A2r), EC 2.4.1.95
   Bilirubin cytosol + 2 UDP-D-glucuronate => Bilirubin beta-diglucuronide + 2 UDP C9H11N2O12P2  (endoplasmic reticulum)

22. UDP-glucuronosyltransferase 1-10 precursor, microsomal (UGT1A7r), EC 2.4.1.17
   3alpha-Hydroxy-5beta-androstan-17-one + UDP-D-glucuronate => Etiocholan-3alpha-ol-17-one 3-glucuronide + UDP C9H11N2O12P2  (endoplasmic reticulum)

23. RE1096 (RE1096M)
   17alpha-Hydroxyprogesterone + NADPH + O2 => Acetate + Androst-4-ene-3,17-dione + H2O + NADP+  (mitochondrion)

24. RE2768 (RE2768C)
   Crtsl c + H+ + 2 NADPH + O2 => 11beta-Hydroxyandrost-4-ene-3,17-dione + Acetate + 2 H2O + 2 NADP+  (cytosol)

25. UDP-Glucuronosyltransferase 1-10 Precursor, Microsomal (UGT1A10r_1)
   Bilirubin cytosol + UDP-D-glucuronate => Bilirubin monoglucuronide + UDP C9H11N2O12P2  (endoplasmic reticulum)

26. ESTR2r
   16alpha-Hydroxyestrone + H+ + NADH => Estriol c + NAD+  (endoplasmic reticulum)

27. HMR 1927 (HMR_1927)
   Chsterol c + H+ + NADPH + O2 => Cholest-5-En-3Beta,22R-Diol + H2O + NADP+  (mitochondrion)

28. 22Beta-Hydroxycholesterol:Oxygen Oxidoreductase (Side-Chain-Cleaving) (HMR_1928)
   Cholest-5-En-3Beta,22R-Diol + H+ + NADPH + O2 => Cholest-5-En-3Beta,20R,22R-Triol + H2O + NADP+  (mitochondrion)

29. 20Alpha, 22Beta-Dihydroxycholesterol, Ferredoxin:Oxygen Oxidoreductase (Side-Chain-Cleaving) (HMR_1929)
   Cholest-5-En-3Beta,20R,22R-Triol + H+ + NADPH + O2 => 4-Methylpentanal + 2 H2O + NADP+ + Prgnlone c  (mitochondrion)

30. 21-Deoxycortisol, Hydrogen-Donor:Oxygen Oxidoreductase (21-Hydroxylating) (HMR_1990)
   Crtsl c + H2O + NADP+ => 4-Pregnene-11Beta,17Alpha-Diol-3,20-Dione + H+ + NADPH + O2  (cytosol)

31. Steroid, Hydrogen-Donor:Oxygen Oxidoreductase (17-Alpha-Hydroxylating) (HMR_1991)
   4-Pregnene-11Beta,17Alpha-Diol-3,20-Dione + H2O + NADP+ => 11Beta-Hydroxyprogesterone + H+ + NADPH + O2  (cytosol)

32. 11Beta-Hydroxyprogesterone, Hydrogen-Donor:Oxygen Oxidoreductase (21-Hydroxylating) (HMR_1992)
   11Beta-Hydroxyprogesterone + H+ + NADPH + O2 => Corticosterone + H2O + NADP+  (cytosol)

33. 11Beta-Hydroxysteroid Dehydrogenase (HMR_1996)
   Crtsl c + NADP+ => Cortsn r + H+ + NADPH  (cytosol)

34. Transferred to 1.3.1.30 And 1.3.1.22 (HMR_2002)
   5alpha-Pregnane-3,20-dione + NADP+ => H+ + NADPH + Prgstrn c  (cytosol)

35. Aldo-keto reductase family 1, member C1 (chlordecone reductase; 3-alpha hydroxysteroid dehydrogenase, type I; dihydrodiol dehydrogenase 4) (AKR1C1), EC 1.1.1.149
   H+ + NADPH + Prgstrn c => 20alpha-Hydroxyprogesterone + NADP+  (cytosol)

36. Steroid 17Alpha-Monooxygenase (HMR_1981)
   H+ + NADPH + O2 + Prgstrn c => 17alpha-Hydroxyprogesterone + H2O + NADP+  (cytosol)

37. Steroid 21-Monooxygenase (HMR_1988)
   17alpha-Hydroxyprogesterone + H+ + NADPH + O2 => 11docrtsl c + H2O + NADP+  (cytosol)

38. RE1096 (RE1096C)
   17alpha-Hydroxyprogesterone + NADPH + O2 => Acetate + Androst-4-ene-3,17-dione + H2O + NADP+  (cytosol)

39. Hydroxylation of Androst-4-Ene-3, 17-Dione (AND19ONEc)
   Androst-4-ene-3,17-dione + H+ + NADPH + O2 => 19-Hydroxyandrost-4-Ene-3,17-Dione + H2O + NADP+  (cytosol)

40. Steroid, Reduced-Adrenal-Ferredoxin:Oxygen Oxidoreductase (11-Hydroxylating) (HMR_1989)
   17alpha-Hydroxyprogesterone + H+ + NADPH + O2 => 4-Pregnene-11Beta,17Alpha-Diol-3,20-Dione + H2O + NADP+  (cytosol)

41. Progesterone, Reduced Ferredoxin:Oxygen Oxidoreductase (11-Hydroxylating) (HMR_1993)
   H+ + NADPH + O2 + Prgstrn c => 11Beta-Hydroxyprogesterone + H2O + NADP+  (cytosol)

42. Steroid 21-Monooxygenase (HMR_2007)
   H+ + NADPH + O2 + Prgstrn c => 11-Deoxycorticosterone + H2O + NADP+  (cytosol)

43. 11-beta-hydroxysteroid dehydrogenase type 1 (HSD11B1r), EC 1.1.1.146
   Cortsn r + H+ + NADPH => Crtsl c + NADP+  (endoplasmic reticulum)

44. Steryl-sulfatase (STS1r), EC 3.1.6.2
   Dehydroepiandrosterone sulfate + H2O => Dehydroepiandrosterone + H+ + Sulfate  (endoplasmic reticulum)

45. 3 beta-hydroxysteroid dehydrogenase/delta 5-->4-isomerase type I (HSD3B12r), EC 5.3.3.1
   Dehydroepiandrosterone + NAD+ => Androst-4-ene-3,17-dione + H+ + NADH  (endoplasmic reticulum)

46. Testicular 17-beta-hydroxysteroid dehydrogenase (HSD17B3r), EC 1.1.1.64
   Androst-4-ene-3,17-dione + H+ + NADPH => NADP+ + Tststerone c  (endoplasmic reticulum)

47. Cytochrome p450 P450 3A43 (P4503A43r), EC 1.14.14.1
   H+ + NADPH + O2 + Tststerone c => H2O + NADP+ + W hydroxy testosterone; 19-Hydroxytestosterone  (endoplasmic reticulum)

48. Cytochrome p450 P450 3A7 (P4503A7r)
   H+ + NADPH + O2 + Tststerone c => 6 beta hydroxy testosterone + H2O + NADP+  (endoplasmic reticulum)

49. 3-oxo-5-alpha-steroid 4-dehydrogenase (SR5ARr), EC 1.3.1.3
   H+ + NADPH + Tststerone c => 5alpha-Dihydrotestosterone + NADP+  (endoplasmic reticulum)

50. UDP-glucuronosyltransferase 1-10 precursor, microsomal (UGT1A9r)
   5alpha-Dihydrotestosterone + UDP-D-glucuronate => 5alpha-Dihydrotestosterone glucuronide + UDP C9H11N2O12P2  (endoplasmic reticulum)

51. UDP-glucuronosyltransferase 1-10 precursor, microsomal (UGT1A4r), EC 2.4.1.17
   Tststerone c + UDP-D-glucuronate => Testosterone 3-glucosiduronic acid + UDP C9H11N2O12P2  (endoplasmic reticulum)

52. Aromatase (P45019A2r)
   NADPH + 2 O2 + Tststerone c => Estradiol c + Formate + 2 H2O + NADP+  (endoplasmic reticulum)

53. Aromatase (P45019A1r)
   Androst-4-ene-3,17-dione + NADPH + 2 O2 => Estrone cytosol + Formate + 2 H2O + NADP+  (endoplasmic reticulum)

54. 3-oxo-5-alpha-steroid 4-dehydrogenase (SR5AR2r), EC 1.3.1.22
   Androst-4-ene-3,17-dione + H+ + NADPH => 5alpha-androstane-3,17-dione + NADP+  (endoplasmic reticulum)

55. 3 alpha-hydroxysteroid dehydrogenase (type 3) (HSD3A1r), EC 1.1.1.50
   5alpha-androstane-3,17-dione + H+ + NADH => Andrstrn c + NAD+  (endoplasmic reticulum)

56. UDP-glucuronosyltransferase 1-10 precursor, microsomal (UGT1A3r), EC 2.4.1.17
   Andrstrn c + UDP-D-glucuronate => Androsterone glucuronide + UDP C9H11N2O12P2  (endoplasmic reticulum)

57. 17-beta-hydroxysteroid dehydrogenase (type 7) (HSD17B9r)
   Andrstrn c + H+ + NADPH + 1.5 O2 => 16alpha-hydroxydehydroepiandrosterone + 2 H2O + NADP+  (endoplasmic reticulum)

58. 3 beta-hydroxysteroid dehydrogenase type 1 (HSD3B3r)
   16alpha-hydroxydehydroepiandrosterone + H+ + NADPH => 5alpha-androstane-3,17-dione + H2O + NADP+  (endoplasmic reticulum)

59. 3 alpha-hydroxysteroid dehydrogenase (type 3) (HSD3A2r), EC 1.1.1.50
   5alpha-androstane-3,17-dione + H+ + NADPH => Andrstrn c + NADP+  (endoplasmic reticulum)

60. 3 beta-hydroxysteroid dehydrogenase type 1 (HSD3B2r)
   16alpha-hydroxydehydroepiandrosterone + H+ + NADH => 5alpha-androstane-3,17-dione + H2O + NAD+  (endoplasmic reticulum)

61. 17-beta-hydroxysteroid dehydrogenase (HSD17B2r), EC 1.1.1.51
   Androst-4-ene-3,17-dione + H+ + NADH => NAD+ + Tststerone c  (endoplasmic reticulum)

62. Steryl-sulfatase (STS3r), EC 3.1.6.2
   Cholesterol sulfate + H2O => Chsterol c + H+ + Sulfate  (endoplasmic reticulum)

63. Steryl-sulfatase (STS4r), EC 3.1.6.2
   H2O + Pregnenolone sulfate => H+ + Prgnlone c + Sulfate  (endoplasmic reticulum)

64. 3 beta-hydroxysteroid dehydrogenase/delta 5-->4-isomerase type I (HSD3B11r), EC 5.3.3.1
   NAD+ + Prgnlone c => H+ + NADH + Prgstrn c  (endoplasmic reticulum)

65. Cytochrome P450 17A1 (P45017A3r), EC 1.14.99.9
   H+ + NADPH + O2 + Prgstrn c => 17alpha-Hydroxyprogesterone + H2O + NADP+  (endoplasmic reticulum)

66. Cytochrome P450 17A1 (P45017A4r), EC 1.14.99.9
   17alpha-Hydroxyprogesterone + H+ + NADPH + 0.5 O2 => Acetaldehyde + Androst-4-ene-3,17-dione + H2O + NADP+  (endoplasmic reticulum)

67. Cytochrome P450 17A1 (P45017A4r_cho)
   17alpha-Hydroxyprogesterone + NADPH + O2 => Acetate + Androst-4-ene-3,17-dione + H2O + NADP+  (endoplasmic reticulum)

68. Steroid 21-hydroxylase (P45021A2r), EC 1.14.13
   17alpha-Hydroxyprogesterone + H+ + NADPH + O2 => 11docrtsl c + H2O + NADP+  (endoplasmic reticulum)

69. Steroid 21-hydroxylase (P45021A1r), EC 1.14.13
   H+ + NADPH + O2 + Prgstrn c => 11-Deoxycorticosterone + H2O + NADP+  (endoplasmic reticulum)

70. Cytochrome P450 17A1 (P45017A1r), EC 1.14.99.9
   H+ + NADPH + O2 + Prgnlone c => 17alpha-Hydroxypregnenolone + H2O + NADP+  (endoplasmic reticulum)

71. 3 beta-hydroxysteroid dehydrogenase/delta 5-->4-isomerase type I (HSD3B13r), EC 5.3.3.1
   17alpha-Hydroxypregnenolone + NAD+ => 17alpha-Hydroxyprogesterone + H+ + NADH  (endoplasmic reticulum)

72. Cytochrome P450 17A1 (P45017A2r), EC 1.14.99.9
   17alpha-Hydroxypregnenolone + H+ + NADPH + 0.5 O2 => Acetaldehyde + Dehydroepiandrosterone + H2O + NADP+  (endoplasmic reticulum)

73. Cytochrome P450 17A1 (P45017A2r_cho)
   17alpha-Hydroxypregnenolone + NADPH + O2 => Acetate + Dehydroepiandrosterone + H2O + NADP+  (endoplasmic reticulum)

74. UDP-glucuronosyltransferase 1-10 precursor, microsomal (UGT1A10r), EC 2.4.1.17
   Bilirubin cytosol + 2 H+ + UDP-D-glucuronate => Bilirubin monoglucuronide + UDP C9H11N2O12P2  (endoplasmic reticulum)

75. RE1134 (RE1134M)
   17alpha-Hydroxypregnenolone + NADPH + O2 => Acetate + Dehydroepiandrosterone + H2O + NADP+  (mitochondrion)

76. 17Beta-Estradiol 17-Dehydrogenase (RE2766C), EC 1.1.1.64
   NADP+ + Tststerone c => Androst-4-ene-3,17-dione + H+ + NADPH  (cytosol)

77. Steryl-Sulfatase (RE1099C)
   17Alpha-Hydroxypregnenolone Sulfate + H2O => 17alpha-Hydroxypregnenolone + H+ + Sulfate  (cytosol)

78. 3 beta-hydroxysteroid dehydrogenase/delta 5-->4-isomerase type I (HSD3B13), EC 5.3.3.1
   17alpha-Hydroxypregnenolone + NAD+ => 17alpha-Hydroxyprogesterone + H+ + NADH  (cytosol)

79. RE1134 (RE1134C)
   17alpha-Hydroxypregnenolone + NADPH + O2 => Acetate + Dehydroepiandrosterone + H2O + NADP+  (cytosol)

80. Dehydroepiandrosterone sulfotransferase (DHEASULT), EC 2.8.2.15, 2.8.2.2
   Dehydroepiandrosterone + 3'-Phosphoadenylyl sulfate => Dehydroepiandrosterone sulfate + H+ + Adenosine 3',5'-bisphosphate  (cytosol)

81. Steryl-sulfatase (STS1), EC 3.1.6.2
   Dehydroepiandrosterone sulfate + H2O => Dehydroepiandrosterone + H+ + Sulfate  (cytosol)

82. 17Alpha-Hydroxypregnenolone, Hydrogen-Donor:Oxygen Oxidoreductase (21-Hydroxylating) (HMR_1948)
   17alpha-Hydroxypregnenolone + H+ + NADPH + O2 => 17Alpha,21-Dihydroxypregnenolone + H2O + NADP+  (cytosol)

83. 3Beta-Hydroxy-Delta5-Steroid Dehydrogenase (HMR_1949)
   17Alpha,21-Dihydroxypregnenolone + NAD+ => 11docrtsl c + H+ + NADH  (cytosol)

84. 3Alpha, 7Alpha, 12Alpha-Trihydroxy-5Beta-Cholest-24-Enoyl Coenzyme A Hydratase (HMR_1644)
   3alpha,7alpha,12alpha-Trihydroxy-5beta-cholest-24-enoyl-CoA + H2O => 3alpha,7alpha,12alpha,24-Tetrahydroxy-5beta-cholestanoyl-CoA  (mitochondrion)

85. 3-Hydroxyacyl Coenzyme A Dehydrogenase (HMR_1651)
   3alpha,7alpha,12alpha,24-Tetrahydroxy-5beta-cholestanoyl-CoA + NAD+ => 3alpha,7alpha,12alpha-Trihydroxy-5beta-24-oxocholestanoyl-CoA + H+ + NADH  (mitochondrion)

86. Steroid sulfotransferase (CHSTEROLSULT), EC 2.8.2.2
   Chsterol c + 3'-Phosphoadenylyl sulfate => Cholesterol sulfate + H+ + Adenosine 3',5'-bisphosphate  (cytosol)

87. Steryl-sulfatase (STS3), EC 3.1.6.2
   Cholesterol sulfate + H2O => Chsterol c + H+ + Sulfate  (cytosol)

88. Estrogen sulfotransferase (ESTSULT), EC 2.8.2.4
   Estrone cytosol + 3'-Phosphoadenylyl sulfate => Estrone 3-sulfate + H+ + Adenosine 3',5'-bisphosphate  (cytosol)

89. Steryl-sulfatase (STS2), EC 3.1.6.2
   Estrone 3-sulfate + H2O => Estrone cytosol + H+ + Sulfate  (cytosol)

90. Testicular 17-beta-hydroxysteroid dehydrogenase (HSD17B1), EC 1.1.1.51, 1.1.1.62
   Estrone cytosol + H+ + NADPH => Estradiol c + NADP+  (cytosol)

91. Steryl-sulfatase (STS4), EC 3.1.6.2
   H2O + Pregnenolone sulfate => H+ + Prgnlone c + Sulfate  (cytosol)

92. Formation of 21-Hydroxypregnenolone (21HPRGNLONE)
   H+ + NADPH + O2 + Prgnlone c => 21-Hydroxypregnenolone + H2O + NADP+  (cytosol)

93. 3 beta-hydroxysteroid dehydrogenase/delta 5-->4-isomerase type I (HSD3B11), EC 5.3.3.1
   NAD+ + Prgnlone c => H+ + NADH + Prgstrn c  (cytosol)

94. Steroid sulfotransferase (PRGNLONESULT), EC 2.8.2.2
   3'-Phosphoadenylyl sulfate + Prgnlone c => H+ + Adenosine 3',5'-bisphosphate + Pregnenolone sulfate  (cytosol)

95. Pregnenolone, Hydrogen-Donor:Oxygen Oxidoreductase (21-Hydroxylating) (HMR_1940)
   H+ + NADPH + O2 + Prgnlone c => 21-Hydroxypregnenolone + H2O + NADP+  (cytosol)

96. 3Beta-Hydroxy-Delta5-Steroid Dehydrogenase (HMR_1941)
   21-Hydroxypregnenolone + NAD+ => 11-Deoxycorticosterone + H+ + NADH  (cytosol)

97. 3Beta-Hydroxy-Delta5-Steroid Dehydrogenase (HMR_1979)
   NAD+ + Prgnlone c => Pregn-5-Ene-3,20-Dione + H+ + NADH  (cytosol)

98. Steroid Delta-Isomerase (HMR_1980)
   Pregn-5-Ene-3,20-Dione => Prgstrn c  (cytosol)